# Glycine, serine and threonine metabolism - Pseudoalteromonas sp. Bsw20308
KEGG pathway pbw00260
Organism: Pseudoalteromonas sp. Bsw20308 (Prokaryotes > Bacteria > other Gammaproteobacteria > Pseudoalteromonas)
The steps and any description are KEGG's general ones. This genome's genes are matched to them by orthology.
Class: Metabolism > Amino acid metabolism

[Threonine biosynthesis, aspartate => homoserine => threonine (module M00018, complete in this genome)]
Step 1: L-Aspartate => 4-Phospho-L-aspartate. ATP + L-Aspartate <=> ADP + 4-Phospho-L-aspartate (R00480, EC 2.7.2.4). Catalysed by aspartate kinase: D172_010745, D172_015040; bifunctional aspartokinase / homoserine dehydrogenase 1: thrA (D172_014375); bifunctional aspartokinase / homoserine dehydrogenase 2: D172_015875.
Step 2: 4-Phospho-L-aspartate => L-Aspartate 4-semialdehyde. L-Aspartate 4-semialdehyde + Orthophosphate + NADP+ <=> 4-Phospho-L-aspartate + NADPH + H+ (R02291, EC 1.2.1.11). Catalysed by aspartate-semialdehyde dehydrogenase: D172_012905, D172_019985.
Step 3: L-Aspartate 4-semialdehyde <=> L-Homoserine. L-Homoserine + NAD+ <=> L-Aspartate 4-semialdehyde + NADH + H+ (R01773, EC 1.1.1.3). Catalysed by bifunctional aspartokinase / homoserine dehydrogenase 1: thrA; bifunctional aspartokinase / homoserine dehydrogenase 2: D172_015875. Alternatively: L-Homoserine + NADP+ <=> L-Aspartate 4-semialdehyde + NADPH + H+ (R01775, EC 1.1.1.3). Catalysed by bifunctional aspartokinase / homoserine dehydrogenase 1: thrA; bifunctional aspartokinase / homoserine dehydrogenase 2: D172_015875.
Step 4: L-Homoserine => O-Phospho-L-homoserine. ATP + L-Homoserine <=> ADP + O-Phospho-L-homoserine (R01771, EC 2.7.1.39). Catalysed by homoserine kinase: D172_014370.
Step 5: O-Phospho-L-homoserine => L-Threonine. O-Phospho-L-homoserine + H2O <=> L-Threonine + Orthophosphate (R01466, EC 4.2.3.1). Catalysed by threonine synthase: D172_014365.

[Serine biosynthesis, glycerate-3P => serine (module M00020, complete in this genome)]
Step 1: 3-Phospho-D-glycerate <=> 3-Phosphonooxypyruvate. 3-Phospho-D-glycerate + NAD+ <=> 3-Phosphonooxypyruvate + NADH + H+ (R01513, EC 1.1.1.95). Catalysed by D-3-phosphoglycerate dehydrogenase / 2-oxoglutarate reductase: D172_004505.
Step 2: 3-Phosphonooxypyruvate <=> O-Phospho-L-serine. O-Phospho-L-serine + 2-Oxoglutarate <=> 3-Phosphonooxypyruvate + L-Glutamate (R04173, EC 2.6.1.52). Catalysed by phosphoserine aminotransferase: D172_009190.
Step 3: O-Phospho-L-serine => L-Serine. O-Phospho-L-serine + H2O <=> L-Serine + Orthophosphate (R00582, EC 3.1.3.3). Catalysed by phosphoserine phosphatase: D172_004485.

[Betaine biosynthesis, choline => betaine (module M00555, complete in this genome)]
Step 1: Choline => Betaine aldehyde. Choline + Acceptor <=> Betaine aldehyde + Reduced acceptor (R01025, EC 1.1.99.1). Catalysed by choline dehydrogenase: D172_019420.
Step 2: Betaine aldehyde => Betaine. Betaine aldehyde + NAD+ + H2O <=> Betaine + NADH + 2 H+ (R02565, EC 1.2.1.8). Catalysed by betaine-aldehyde dehydrogenase: D172_019425. Alternatively: Betaine aldehyde + NADP+ + H2O <=> Betaine + NADPH + 2 H+ (R02566, EC 1.2.1.8). Catalysed by betaine-aldehyde dehydrogenase: D172_019425.

[Glycine cleavage system (module M00621, complete in this genome)]
Step 1: Glycine + Lipoylprotein <=> [Protein]-S8-aminomethyldihydrolipoyllysine + CO2 (R03425, EC 1.4.4.2). Catalysed by glycine cleavage system P protein (glycine dehydrogenase): D172_003790.
Step 2: [Protein]-S8-aminomethyldihydrolipoyllysine + Tetrahydrofolate <=> Dihydrolipoylprotein + 5,10-Methylenetetrahydrofolate + Ammonia (R04125, EC 2.1.2.10). Catalysed by glycine cleavage system T protein (aminomethyltransferase): gcvT (D172_003780).
Step 3: Dihydrolipoylprotein => Lipoylprotein. Dihydrolipoylprotein + NAD+ <=> Lipoylprotein + NADH + H+ (R03815, EC 1.8.1.4). Catalysed by dihydrolipoyl dehydrogenase: D172_002360, D172_013595.
Step 4: From the substrate of step 2: Glycine + Tetrahydrofolate => Ammonia + 5,10-Methylenetetrahydrofolate. Glycine + Tetrahydrofolate + NAD+ <=> 5,10-Methylenetetrahydrofolate + Ammonia + CO2 + NADH + H+ (R01221, EC 1.4.1.27). Catalysed by glycine cleavage system P protein (glycine dehydrogenase): D172_003790; dihydrolipoyl dehydrogenase: D172_002360, D172_013595; glycine cleavage system T protein (aminomethyltransferase): gcvT; glycine cleavage system H protein: D172_003785.

[Further reactions]
* Glycine <=> L-Serine. 5,10-Methylenetetrahydrofolate + Glycine + H2O <=> Tetrahydrofolate + L-Serine (R00945, EC 2.1.2.1). Catalysed by glycine hydroxymethyltransferase: glyA (D172_014360).
* L-Serine => Pyruvate. L-Serine <=> Pyruvate + Ammonia (R00220, EC 4.3.1.17, 4.3.1.19). Catalysed by L-serine dehydratase: D172_011200; threonine dehydratase: D172_016100.
* L-Threonine <=> Glycine. L-Threonine <=> Glycine + Acetaldehyde (R00751, EC 4.1.2.48). Catalysed by threonine aldolase: D172_018720.
* Glycine <=> L-2-Amino-3-oxobutanoic acid. Acetyl-CoA + Glycine <=> CoA + L-2-Amino-3-oxobutanoic acid (R00371, EC 2.3.1.29). Catalysed by glycine C-acetyltransferase: D172_014150.
* Glycine <=> L-Allothreonine. L-Allothreonine <=> Glycine + Acetaldehyde (R06171, EC 4.1.2.48). Catalysed by threonine aldolase: D172_018720.
* L-Threonine => 2-Oxobutanoate. L-Threonine <=> 2-Oxobutanoate + Ammonia (R00996, EC 4.3.1.19). Catalysed by threonine dehydratase: D172_016100.
* L-Threonine => L-2-Amino-3-oxobutanoic acid. L-Threonine + NAD+ <=> L-2-Amino-3-oxobutanoic acid + NADH + H+ (R01465, EC 1.1.1.103). Catalysed by threonine 3-dehydrogenase: tdh (D172_014145).
* L-Serine => Phosphatidylserine. CDP-diacylglycerol + L-Serine <=> CMP + Phosphatidylserine (R01800, EC 2.7.8.8). Catalysed by CDP-diacylglycerol---serine O-phosphatidyltransferase: pssA (D172_007895).
* L-Serine => L-Tryptophan. L-Serine + Indoleglycerol phosphate <=> L-Tryptophan + D-Glyceraldehyde 3-phosphate + H2O (R02722, EC 4.2.1.20). Catalysed by tryptophan synthase alpha chain: D172_010165; tryptophan synthase beta chain: D172_010160.
* D-Glycerate <=> Hydroxypyruvate. D-Glycerate + NAD+ <=> Hydroxypyruvate + NADH + H+ (R01388, EC 1.1.1.29, 1.1.1.81). Catalysed by glycerate dehydrogenase: D172_002625; glyoxylate/hydroxypyruvate reductase: D172_005425.
* D-Glycerate <=> Hydroxypyruvate. D-Glycerate + NADP+ <=> Hydroxypyruvate + NADPH + H+ (R01392, EC 1.1.1.79, 1.1.1.81). Catalysed by glyoxylate/hydroxypyruvate reductase: D172_005425.
* D-Glycerate => 3-Phospho-D-glycerate. ATP + D-Glycerate <=> ADP + 3-Phospho-D-glycerate (R01514, EC 2.7.1.31). Catalysed by D-glycerate 3-kinase: D172_019195.
* D-Glycerate => 2-Phospho-D-glycerate. D-Glycerate + ATP <=> 2-Phospho-D-glycerate + ADP (R08572, EC 2.7.1.165). Catalysed by glycerate 2-kinase: D172_002515.
* 2-Phospho-D-glycerate <=> 3-Phospho-D-glycerate (R01518, EC 5.4.2.11, 5.4.2.12). Catalysed by 2,3-bisphosphoglycerate-dependent phosphoglycerate mutase: D172_013055; 2,3-bisphosphoglycerate-independent phosphoglycerate mutase: D172_002225.

[Modules complete in this genome]
* Serine biosynthesis, glycerate-3P => serine (M00020)
* Threonine biosynthesis, aspartate => homoserine => threonine (M00018)
* Betaine biosynthesis, choline => betaine (M00555)
* Glycine cleavage system (M00621)
